AGORA2 Escherichia coli P0299438 7: Tetrahydrobiopterin metabolism
Organism: Escherichia coli P0299438 7
3 reactions and 2 genes.

reaction | equation | compartment | EC | gene rule | PMID
DHPR: 6, 7-Dihydropteridine Reductase | 6,7-dihydrobiopterin + H+ + NADH => NAD+ + 5,6,7,8-tetrahydrobiopterin | cytosol | 1.5.1.34 | ECP02994387_RS20355 | -
GTPCI: GTP Cyclohydrolase I | GTP + H2O => 7,8-dihydroneopterin 3-triphosphate(4-) + Formate + H+ | cytosol | 3.5.4.16 | 1116042.3.2521_1.peg | -
r0398: NADPH:6, 7-Dihydropteridine Oxidoreductase Ec:1.5.1.34 | 6,7-dihydrobiopterin + H+ + NADPH => NADP+ + 5,6,7,8-tetrahydrobiopterin | cytosol | - | ECP02994387_RS20355 | -

Genes: ECP02994387_RS20355, 1116042.3.2521_1.peg